45979.5 (emmamglass/ProbioticsAndWomensHealth): Vitamin B6 metabolism
Organism: Nocardia pseudobrasiliensis
13 reactions and 11 genes.
The model file names no subsystems; reactions are grouped by the subsystem or pathway that their identifiers have in BiGG, VMH, KEGG or MetaCyc, so a group may be only a fragment of its pathway.
The model names genes by KEGG entries, such as ntp:CRH09_07020. These are probably homologs, not this organism's own genes.

1. O-Phospho-4-hydroxy-L-threonine phospho-lyase (adding water), EC 4.2.3.1
   4-(Phosphonooxy)-threonine + H2O -> 4-Hydroxy-L-threonine + Phosphate  (cytosol)
   Genes: ntp:CRH09_07020

2. 2-(Acetamidomethylene)Succinate Amidohydrolase (Deaminating, Decarboxylating), EC 3.5.1.29
   2-(Acetamidomethylene)succinate + 2 H2O + H+ -> CO2 + NH3 + Acetate + 4-Oxobutanoate  (cytosol)
   Genes: mesp:C1M53_04630 or mam:Mesau_02079

3. PYRIDOXINE-4-DEHYDROGENASE-RXN, EC 1.1.1.65
   Pyridoxol + NADP <-> Pyridoxal + NADPH + H+  (cytosol)
   Genes: rle:RL3415 or bur:Bcep18194_B2855 or rpc:RPC_0451 or rru:Rru_A1059

4. Rxnbwi-11.D, EC 2.7.1.35
   ATP + Pyridoxal <-> Pyridoxal phosphate + ADP + H+  (cytosol)
   Genes: rsk:RSKD131_0231

5. 2.7.1.35 (Plastidal), EC 2.7.1.-
   ATP + Pyridoxol <-> Pyridoxine phosphate + ADP + H+  (cytosol)
   Genes: rsk:RSKD131_0231

6. 1.4.3.5 (Plastidal)
   O2 + Pyridoxine phosphate -> Pyridoxal phosphate + H2O2  (cytosol)
   Genes: ntp:CRH09_04190

7. 2.7.1.35 (Plastidal)
   PM + ATP <-> Pyridoxamine phosphate + ADP + H+  (cytosol)
   Genes: rsk:RSKD131_0231

8. 1.4.3.5 (Plastidal)
   H2O + O2 + Pyridoxamine phosphate -> NH3 + Pyridoxal phosphate + H2O2  (cytosol)
   Genes: ntp:CRH09_04190

9. O-Phospho-4-hydroxy-L-threonine:2-oxoglutarate aminotransferase, EC 2.6.1.52
   4-(Phosphonooxy)-threonine + 2-Oxoglutarate <-> 2-Oxo-3-hydroxy-4-phosphobutanoate + L-Glutamate  (cytosol)
   Genes: ntp:CRH09_04210

10. NAD-dependent threonine 4-phosphate dehydrogenase, EC 1.1.1.262
   NAD + 4-(Phosphonooxy)-threonine <-> 2-Amino-3-oxo-4-phosphonooxybutyrate + NADH + H+  (cytosol)
   Genes: rhj:HZY79_12550

11. rxn05116
   H+ + 2-Amino-3-oxo-4-phosphonooxybutyrate -> 3-Amino-2-oxopropyl phosphate + CO2  (cytosol)
   Genes: rhj:HZY79_12550

12. Pyridoxine:oxygen oxidoreductase (deaminating), EC 1.1.3.12, 1.4.3.5
   O2 + Pyridoxol -> H2O2 + Pyridoxal  (cytosol)
   Genes: ntp:CRH09_04190

13. Pyridoxamine:oxygen oxidoreductase (deaminating), EC 1.4.3.5
   PM + H2O + O2 -> NH3 + H2O2 + Pyridoxal  (cytosol)
   Genes: ntp:CRH09_04190

Genes: ntp:CRH09_07020, mesp:C1M53_04630, mam:Mesau_02079, rle:RL3415, bur:Bcep18194_B2855, rpc:RPC_0451, rru:Rru_A1059, rsk:RSKD131_0231, ntp:CRH09_04210, rhj:HZY79_12550, ntp:CRH09_04190